AGORA2 Helicobacter pylori UM037: Arginine and proline metabolism
Organism: Helicobacter pylori UM037
24 reactions and 30 genes.
Reactions are grouped by the subsystem they have in other AGORA2 strains.

- 1-Pyrroline-4-hydroxy-2-carboxylate + H2O + H+ <-> 2,5-Dioxopentanoate + Ammonium in the cytoplasm. 1-Pyrroline-4-hydroxy-2-carboxylate aminohydrolase (decyclizing) (EC 3.5.4.22), encoded by N198_RS11450. MetaNetX MNXR93752.
- 5-Deoxyadenosine + H2O -> 5-deoxyribose + Adenine in the cytoplasm. 5-deoxyadenosine nuclosidase, no gene assigned.
- N(2)-acetyl-L-ornithine + Carbamoyl phosphate -> N-Acetyl-L-citrulline + phosphate in the cytoplasm. N-acetylornithine carbamoyltransferase (EC 2.1.3.9), encoded by N198_RS10240 or WP_015643981.1. MetaNetX MNXR8742.
- S-Adenosyl-L-methionine + H+ -> S-Adenosylmethioninamine + CO2 in the cytoplasm. Adenosylmethionine Decarboxylase (EC 4.1.1.50), no gene assigned. Rhea 15984; KEGG R00178; MetaNetX MNXR95455.
- 4-Guanidinobutanamide + H2O -> 4-Guanidinobutanoate + Ammonium in the cytoplasm. amidase (EC 3.5.1.4), encoded by N198_RS17605. MetaNetX MNXR81677.
- 4-Aminobutanoate + L-arginine <-> 4-Guanidinobutanoate + Ornithine in the cytoplasm. L-Arginine:glycine amidinotransferase, encoded by WP_015643616.1 or N198_RS11505.
- 2-Oxoglutarate + Ornithine -> L-Glutamate 5-semialdehyde + L-glutamate in the cytoplasm. ornithine transaminase (EC 2.6.1.13), no gene assigned. MetaNetX MNXR32050.
- H2O + 2-Phenylacetamide -> Ammonium + phenylacetate in the cytoplasm. amidase (EC 3.5.1.4), encoded by N198_RS17605. MetaNetX MNXR81678.
- Acetamide + H2O -> Acetate + Ammonium in the cytoplasm. amidase (EC 3.5.1.4), encoded by N198_RS17605. MetaNetX MNXR81680.
- Acrylamide + H2O -> acrylate + Ammonium in the cytoplasm. amidase (EC 3.5.1.4), encoded by N198_RS17605. MetaNetX MNXR81681.
- L-arginine + H+ -> agmatinium(2+) + CO2 in the cytoplasm. arginine decarboxylase (EC 4.1.1.19), encoded by WP_015644521.1 or N198_RS12360. MetaNetX MNXR778.
- agmatinium(2+) + H2O -> N-Carbamoylputrescine + Ammonium in the cytoplasm. Agmantine deiminase (EC 3.5.3.12), encoded by N198_RS15425. MetaNetX MNXR81576.
- creatinine + H2O + H+ <-> N-Methylhydantoin + Ammonium in the cytoplasm. Creatinine iminohydrolase, encoded by N198_RS11130 or N198_RS11140 or WP_015644228.1.
- 2-Oxoglutarate + erythro-4-hydroxy-L-glutamate(1-) -> 4-hydroxy-2-oxoglutarate(2-) + L-glutamate in the cytoplasm. L-Erythro-4-Hydroxyglutamate:2-Oxoglutarate Aminotransferase (EC 2.6.1.1), encoded by N198_RS13680 or WP_015644341.1. MetaNetX MNXR33771.
- 4-hydroxy-2-oxoglutarate(2-) <-> glyoxylate + Pyruvate in the cytoplasm. 2-dehydro-3-deoxy-phosphogluconate aldolase (EC 4.1.2.14), encoded by (N198_RS13960 and N198_RS13960) or N198_RS13960. MetaNetX MNXR1487.
- gamma-glutamyl-gamma-butyraldehyde + H2O + NADP+ <-> gamma-glutamyl-gamma aminobutyric acid + 2 H+ + NADPH in the cytoplasm. gamma-glutamyl-gamma aminobutyric acid dehydrogenase (EC 1.2.1.-), encoded by WP_015643842.1 or N198_RS12405. MetaNetX MNXR2598.
- gamma-glutamyl-gamma-butyraldehyde + H2O + NAD+ <-> gamma-glutamyl-gamma aminobutyric acid + 2 H+ + NADH in the cytoplasm. Gamma-glutamyl-gamma aminobutyric acid dehydrogenase, NAD (EC 1.2.1.-), encoded by N198_RS12405 or WP_015643842.1. MetaNetX MNXR85589.
- ATP + Reduced glutathione + Spermidine -> ADP + Glutathionylspermidine + H+ + phosphate in the cytoplasm. Glutathionylspermidine synthetase (EC 6.3.1.8), encoded by WP_001197152.1. MetaNetX MNXR2823.
- 5-Methylthioadenosine + H2O -> 5-Methylthio-D-ribose + Adenine in the cytoplasm. methylthioadenosine nucleosidase (EC 3.2.2.16), no gene assigned. MetaNetX MNXR3638.
- NADP+ + L-proline <-> 1-Pyrroline-5-carboxylate + 2 H+ + NADPH in the cytoplasm. L-ProlineNADP+ 5-oxidoreductase (EC 1.5.1.2), encoded by N198_RS0109280 or WP_015643869.1. MetaNetX MNXR7299.
- NAD+ + L-proline -> 1-Pyrroline-5-carboxylate + 2 H+ + NADH in the cytoplasm. L-ProlineNAD+ 5-Oxidoreductase (EC 1.5.1.2, 1.5.99.8), encoded by WP_015643869.1 or N198_RS0109280. Rhea 14108; KEGG R01248; MetaNetX MNXR102303.
- FAD + L-proline -> 1-Pyrroline-5-carboxylate + FADH2 + H+ in the cytoplasm. Proline Dehydrogenase (EC 1.5.-.-, 1.5.99.8), encoded by N198_RS15395. KEGG R10507; MetaNetX MNXR103187.
- trans-4-hydroxy-L-proline + FAD <-> L-1-Pyrroline-3-hydroxy-5-carboxylate + FADH2 + H+ in the cytoplasm. Proline dehydrogenase (trans-4-Hydroxy-L-proline) (EC 1.5.99.8), encoded by N198_RS15395. MetaNetX MNXR85051.
- H2O + 2 H+ + Urea -> CO2 + 2 Ammonium in the cytoplasm. urease (EC 3.5.1.5), encoded by (N198_RS12665 and N198_RS12665 and unknown gene) or (N198_RS14175 and (WP_015644730.1 or N198_RS14165) and (WP_000238762.1 or N198_RS14170) and (N198_RS14160 or WP_015644729.1)) or N198_RS14770. MetaNetX MNXR84402.

Genes: N198_RS11450, N198_RS10240, WP_015643981.1, N198_RS15425, N198_RS17605, WP_015643616.1, N198_RS11505, WP_015644521.1, N198_RS12360, N198_RS11130, N198_RS11140, WP_015644228.1, N198_RS13960, N198_RS13680, WP_015644341.1, WP_015643842.1, N198_RS12405, WP_001197152.1, N198_RS0109280, WP_015643869.1, N198_RS15395, N198_RS12665, N198_RS14175, WP_015644730.1, N198_RS14165, WP_000238762.1, N198_RS14170, N198_RS14160, WP_015644729.1, N198_RS14770